Phenylobacterium-zucineum (paromita98/RECONSTRUCTION-OF-GENOME-SCALE-METABOLIC-MODEL): TCA cycle II (plants and fungi)
Organism: Phenylobacterium zucineum
20 reactions and 7 genes.

1. (S)-malate:NAD+ oxidoreductase, EC 1.1.1.37
   NAD + L-Malate ⇌ H+ + NADH + Oxaloacetate  (cytosol)
   Genes: NC_011144_1_141459_142436

2. acetyl-CoA:oxaloacetate C-acetyltransferase (thioester-hydrolysing), EC 2.3.3.3, 2.3.3.16, 2.3.3.1, 4.1.3.7
   H2O + Acetyl-CoA + Oxaloacetate → H+ + CoA + Citrate  (cytosol)

3. citrate hydroxymutase, EC 4.2.1.3, 4.2.1.4
   Citrate ⇌ Isocitrate  (cytosol)

4. Isocitrate:NAD+ oxidoreductase (decarboxylating), EC 1.1.1.286, 1.1.1.41
   NAD + Isocitrate → CO2 + NADH + 2-Oxoglutarate  (cytosol)

5. isocitrate hydro-lyase (cis-aconitate-forming), EC 4.2.1.3, 4.2.1.4
   Isocitrate ⇌ H2O + cis-Aconitate  (cytosol)

6. citrate hydro-lyase (cis-aconitate-forming), EC 4.2.1.3, 4.2.1.4
   Citrate ⇌ H2O + cis-Aconitate  (cytosol)

7. isocitrate hydro-lyase (cis-aconitate-forming), EC 4.2.1.3, 4.2.1.4
   D-threo-Isocitric acid ⇌ H2O + cis-Aconitate  (cytosol)

8. isocitrate hydro-lyase (cis-aconitate-forming), EC 4.2.1.3, 4.2.1.4
   D-erythro-Isocitric acid ⇌ H2O + cis-Aconitate  (cytosol)

9. citrate hydroxymutase, EC 4.2.1.3, 4.2.1.4
   Citrate ⇌ D-threo-Isocitric acid  (cytosol)

10. isocitrate dehydrogenase (NAD+), EC 1.1.1.286, 1.1.1.41
   NAD + D-threo-Isocitric acid → CO2 + NADH + 2-Oxoglutarate  (cytosol)

11. citrate hydroxymutase, EC 4.2.1.3, 4.2.1.4
   Citrate ⇌ D-erythro-Isocitric acid  (cytosol)

12. (S)-malate hydro-lyase (fumarate-forming), EC 4.2.1.2
   L-Malate ⇌ H2O + Fumarate  (cytosol)
   Genes: NC_011143_1_83157_81904 or NC_011144_1_864980_863595

13. fumarate reductase, EC 1.3.5.1
   Fumarate + Menaquinol 8 → Succinate + Menaquinone 8  (cytosol)
   Genes: NC_011144_1_209080_210864 or NC_011144_1_210980_211666

14. Succinate:CoA ligase (ADP-forming), EC 6.2.1.5
   ATP + CoA + Succinate ⇌ ADP + Phosphate + Succinyl-CoA  (cytosol)
   Genes: NC_011144_1_146943_148133 and NC_011144_1_148147_149016

15. fumarate reductase complex (i.e. FRD, involved in anaerobic respiration, repressed in aerobic respiration), EC 1.3.5.1
   Succinate + Ubiquinone-8 → Fumarate + Ubiquinol-8  (cytosol)
   Genes: NC_011144_1_209080_210864 or NC_011144_1_210980_211666

16. fumarate reductase, EC 1.3.5.1
   Fumarate + 2-Demethylmenaquinol 8 → Succinate + 2-Demethylmenaquinone 8  (cytosol)
   Genes: NC_011144_1_209080_210864 or NC_011144_1_210980_211666

17. Succinic dehydrogenase, EC 1.3.5.1
   Succinate + Ubiquinone-6 → Fumarate + Ubiquinol-6  (cytosol)
   Genes: NC_011144_1_209080_210864 or NC_011144_1_210980_211666

18. succinate dehydrogenase (menaquinol 7:0 proton), EC 1.3.5.1
   Fumarate [cytosol] + mql7 [extracellular space] ⇌ Succinate [cytosol] + Menaquinone 7 [extracellular space]
   Genes: NC_011144_1_209080_210864 or NC_011144_1_210980_211666

19. succinate dehydrogenase (methylmenaquinol 7: 0proton), EC 1.3.5.1
   Fumarate [cytosol] + methymenaquinol 7 [extracellular space] → Succinate [cytosol] + methylmenaquinone 7 [extracellular space]
   Genes: NC_011144_1_209080_210864 or NC_011144_1_210980_211666

20. Itaconate:CoA ligase (ADP-forming), EC 6.2.1.5
   H+ + ATP + CoA + Itaconate ⇌ ADP + Phosphate + Itaconyl-CoA  (cytosol)
   Genes: NC_011144_1_146943_148133 and NC_011144_1_148147_149016

Genes: NC_011144_1_141459_142436, NC_011144_1_146943_148133, NC_011144_1_148147_149016, NC_011143_1_83157_81904, NC_011144_1_864980_863595, NC_011144_1_209080_210864, NC_011144_1_210980_211666